SRR9205751.asm1 (Gibbons-Lab/2021_microbiome_course_data): 4 hydroxyphenylacetate catabolism
Organism: an organism or community that the file does not name
5 reactions and 1 gene.
The model file names no subsystems; reactions are grouped by the subsystem or pathway that their identifiers have in BiGG, VMH, KEGG or MetaCyc, so a group may be only a fragment of its pathway.

reaction | equation | compartment | EC | gene rule | PMID
HPA3MO: 4 hydroxyphenylacetate 3 monooxygenase nadh | 4-Hydroxyphenylacetate + H+ + Nicotinamide adenine dinucleotide - reduced + O2 => 3-4-Dihydroxyphenylacetate + H2O + Nicotinamide adenine dinucleotide | cytosol | 1.14.14.9 | - | -
DHPDO: 3 4 dihydroxyphenylacetate 2 3 dioxygenase | 3-4-Dihydroxyphenylacetate + O2 => 2-Hydroxy-5-carboxymethylmuconate-Semialdehyde + H+ | cytosol | 1.13.11.15 | - | -
CMCMSAD: 4 carboxy 2 hydroxymuconate 6 semialdehyde dehydrogenase | 2-Hydroxy-5-carboxymethylmuconate-Semialdehyde + H2O + Nicotinamide adenine dinucleotide => 5-Carboxymethyl-2-hydroxymuconate + 2 H+ + Nicotinamide adenine dinucleotide - reduced | cytosol | 1.1.1.312, 1.2.1.60 | - | -
CMHMI: 5 carboxymethyl 2 hydroxymuconate delta isomerase | 5-Carboxymethyl-2-hydroxymuconate => 5-Carboxy-2-oxohept-3-enedioate | cytosol | 5.3.3.10 | - | -
OPTCCL: 5 carboxy 2 oxohept 3 enedioate decarboxylation | 5-Carboxy-2-oxohept-3-enedioate + H+ => 2-Hydroxyhepta-2-4-dienedioate + CO2 | cytosol | - | k141_66_278 | -